One subsystem of iCTH669 (maranasgroup/iCTH669), a genome-scale metabolic model of an organism or community that the file does not name: 16 reactions and 15 genes.
The model file names no subsystems; reactions are grouped by the subsystem or pathway that their identifiers have in BiGG, VMH, KEGG or MetaCyc, so a group may be only a fragment of its pathway.

1. H2O transport via diffusion
   H2O_e [extracellular space] ⇌ H2O_c [cytosol]

2. ATPase, EC 3.6.1.3, 3.6.1.5, 3.6.1.8, 3.6.1.15, 7.1.2.2
   ATP_c [cytosol] + H2O_c [cytosol] + H plus c [cytosol] ⇌ ADP_c [cytosol] + 2 H plus e [extracellular space] + Phosphate_c [cytosol]
   Genes: GenBank_ATP_synthase_F1,_alpha_subunit_Clo1313_0193 or GenBank_ATP_synthase_F1,_beta_subunit_Clo1313_0195 or GenBank_H+transporting_two__sector_ATPase_alpha/beta_subunit_central_region_Clo1313_2940 or GenBank_V__type_ATPase_116_kDa_subunit_Clo1313_2935 or GenBank_H+transporting_two__sector_ATPase_E_subunit_Clo1313_2937 or GenBank_H+transporting_two__sector_ATPase_alpha/beta_subunit_central_region_Clo1313_2941 or GenBank_non__canonical_purine_NTP_pyrophosphatase,_rdgB/HAM1_family_Clo1313_2044 or GenBank_hypothetical_protein_Clo1313_2934 or GenBank_ATPase_associated_with_various_cellular_activities_AAA_3_Clo1313_1159 or GenBank_GTP__binding_protein_YchF_Clo1313_1342 or GenBank_ATPase_associated_with_various_cellular_activities_AAA_3_Clo1313_1076 or GenBank_AAA_ATPase_central_domain_protein_Clo1313_2950 or GenBank_ATPase_associated_with_various_cellular_activities_AAA_3_Clo1313_1976
   Rhea 13065, 13066, 13067, 13068, 20852, 20853, 20854, 20855; KEGG R00086; MetaNetX MNXR892

3. Citrate reversible transport via abc system
   ATP_c [cytosol] + Citrate_c [extracellular space] + H2O_c [cytosol] ⇌ ADP_c [cytosol] + Citrate_c [cytosol] + H plus c [cytosol] + Phosphate_c [cytosol]
   Genes: GenBank_Citrate_transporter_Clo1313_0682

4. formate reversible transport via proton symport
   Formate_c [cytosol] + H plus c [cytosol] → Formate_e [extracellular space] + H plus e [extracellular space]

5. pyruvate transport via proton symport
   Pyruvate_c [cytosol] + H plus c [cytosol] → Pyruvate_e [extracellular space] + H plus e [extracellular space]

6. malate transport via proton symport
   L Malate c [cytosol] + H plus c [cytosol] → L Malate e [extracellular space] + H plus e [extracellular space]

7. fumarate transport via proton symport
   Fumarate_c [cytosol] + H plus c [cytosol] → Fumarate_e [extracellular space] + H plus e [extracellular space]

8. CO2 transporter via diffusion
   CO2_e [extracellular space] ⇌ CO2_c [cytosol]

9. format diffusion
   Formate_c [cytosol] → Formate_e [extracellular space]

10. pyruvate transport via diffusion
   Pyruvate_c [cytosol] → Pyruvate_e [extracellular space]

11. malate transport via diffusion
   L Malate c [cytosol] → L Malate e [extracellular space]

12. Isobutyl alcohol transport extracellular
   Isobutyl alcohol c [cytosol] ⇌ Isobutyl alcohol e [extracellular space]

13. fumarate transport via diffusion
   Fumarate_c [cytosol] → Fumarate_e [extracellular space]

14. Xylitol transport via passive diffusion
   Xylitol_e [extracellular space] ⇌ Xylitol_c [cytosol]

15. Ethanol transport via diffusion
   Ethanol_c [cytosol] ⇌ Ethanol_e [extracellular space]

16. sodium/calcium antiport
   Ca2 plus e [extracellular space] + Na plus c [cytosol] ⇌ Ca2 plus c [cytosol] + Na plus e [extracellular space]
   Genes: GenBank_sodium/calcium_exchanger_membrane_region_Clo1313_0724
   MetaNetX MNXR96461

Subsystem: Transport, extracellular